Sesquiterpenoid and triterpenoid biosynthesis in Brevibacillus brevis (strain 47 / JCM 6285 / NBRC 100599)
Subsystem of Path2Models BMID000000140678, a genome-scale metabolic model of Brevibacillus brevis (strain 47 / JCM 6285 / NBRC 100599). It holds 2 reactions and 2 genes.
The model assigns no subsystems; reactions are grouped by the KEGG pathway of their KEGG reaction, so a group may be only a fragment of its pathway. Arrows are two-way because the pipeline did not curate directions.

- squalene <-> hop-22(29)-ene in the intracellular. squalene mutase (cyclizing) (EC 5.4.99.17), encoded by BBR47_38010 or MetaCyc_GHYS_3932_MONOMER.
- H2O + squalene <-> hopan-22-ol in the intracellular. squalene mutase (cyclizing) (EC 4.2.1.129, 5.4.99.17), encoded by BBR47_38010.

Genes: BBR47_38010, MetaCyc_GHYS_3932_MONOMER